One subsystem of Lactobacillus crispatus 2029 (Tjmoutinho/Lactobacillus), a genome-scale metabolic model of Lactobacillus crispatus 2029: 97 reactions and 85 genes.
The model file names no subsystems; reactions are grouped by the subsystem or pathway that their identifiers have in BiGG, VMH, KEGG or MetaCyc, so a group may be only a fragment of its pathway.

- 2 H+ [cytosol] + H2 [cytosol] + Ubiquinone-8 [cytosol] → 2 H+ [extracellular] + Ubiquinol-8 [cytosol]. hydrogenase (ubiquinone-8: 2 protons) (EC 1.18.99.1), encoded by 1381118_._3_._peg_._1065.
- H2O [cytosol] + ATP [cytosol] + L-methionine R-oxide [extracellular] → ADP [cytosol] + Phosphate [cytosol] + H+ [cytosol] + L-methionine R-oxide [cytosol]. L-methionine R-oxide transport via ABC system, encoded by (1381118_._3_._peg_._1337 or 1381118_._3_._peg_._1410) and 1381118_._3_._peg_._504.
- H2O [cytosol] + ATP [cytosol] + Pb [cytosol] → ADP [cytosol] + Phosphate [cytosol] + H+ [cytosol] + Pb [extracellular]. Lead (Pb+2) ABC transporter, encoded by 1381118_._3_._peg_._1109 or 1381118_._3_._peg_._2524 or 1381118_._3_._peg_._2813.
- Glycine [extracellular] + H+ [extracellular] ⇌ Glycine [cytosol] + H+ [cytosol]. glycine transport in/out via proton symport (EC 2.A.3.1.-), encoded by 1381118_._3_._peg_._1362 or 1381118_._3_._peg_._2056 or 1381118_._3_._peg_._2057.
- H2O [cytosol] + ATP [cytosol] + L-alanylglycine [extracellular] → ADP [cytosol] + Phosphate [cytosol] + H+ [cytosol] + L-alanylglycine [cytosol]. oligopeptide-transporting ATPase (EC 3.6.3.23, 3.A.1.5.-), encoded by (1381118_._3_._peg_._18 or 1381118_._3_._peg_._2485) or (1381118_._3_._peg_._16 or 1381118_._3_._peg_._2483) or (1381118_._3_._peg_._19 or 1381118_._3_._peg_._2484) or (1381118_._3_._peg_._1154 or 1381118_._3_._peg_._1406 or 1381118_._3_._peg_._15 or 1381118_._3_._peg_._1562 or 1381118_._3_._peg_._1563 or 1381118_._3_._peg_._1931 or 1381118_._3_._peg_._2480 or 1381118_._3_._peg_._2548 or 1381118_._3_._peg_._290 or 1381118_._3_._peg_._710 or 1381118_._3_._peg_._711 or 1381118_._3_._peg_._794 or 1381118_._3_._peg_._795 or 1381118_._3_._peg_._841).
- H2O [cytosol] + ATP [cytosol] + ala-L-Thr-L [extracellular] → ADP [cytosol] + Phosphate [cytosol] + H+ [cytosol] + ala-L-Thr-L [cytosol]. Dipeptide transport via ABC system (ala-thr) (EC 3.A.1.5.-), encoded by (1381118_._3_._peg_._18 or 1381118_._3_._peg_._2485) or (1381118_._3_._peg_._16 or 1381118_._3_._peg_._2483) or (1381118_._3_._peg_._19 or 1381118_._3_._peg_._2484) or (1381118_._3_._peg_._1154 or 1381118_._3_._peg_._1406 or 1381118_._3_._peg_._15 or 1381118_._3_._peg_._1562 or 1381118_._3_._peg_._1563 or 1381118_._3_._peg_._1931 or 1381118_._3_._peg_._2480 or 1381118_._3_._peg_._2548 or 1381118_._3_._peg_._290 or 1381118_._3_._peg_._710 or 1381118_._3_._peg_._711 or 1381118_._3_._peg_._794 or 1381118_._3_._peg_._795 or 1381118_._3_._peg_._841).
- H2O [cytosol] + ATP [cytosol] + ala-L-glu-L [extracellular] → ADP [cytosol] + Phosphate [cytosol] + H+ [cytosol] + ala-L-glu-L [cytosol]. Dipeptide transport via ABC system (ala-glu) (EC 3.A.1.5.-), encoded by (1381118_._3_._peg_._18 or 1381118_._3_._peg_._2485) or (1381118_._3_._peg_._16 or 1381118_._3_._peg_._2483) or (1381118_._3_._peg_._19 or 1381118_._3_._peg_._2484) or (1381118_._3_._peg_._1154 or 1381118_._3_._peg_._1406 or 1381118_._3_._peg_._15 or 1381118_._3_._peg_._1562 or 1381118_._3_._peg_._1563 or 1381118_._3_._peg_._1931 or 1381118_._3_._peg_._2480 or 1381118_._3_._peg_._2548 or 1381118_._3_._peg_._290 or 1381118_._3_._peg_._710 or 1381118_._3_._peg_._711 or 1381118_._3_._peg_._794 or 1381118_._3_._peg_._795 or 1381118_._3_._peg_._841).
- Phosphoenolpyruvate [cytosol] + Salicin [extracellular] ⇌ Pyruvate [cytosol] + Salicin-6P [cytosol]. salicin transport via PEP:Pyr PTS, encoded by 1381118_._3_._peg_._1051 and 1381118_._3_._peg_._2309 and 1381118_._3_._peg_._2309 and 1381118_._3_._peg_._2309.
- Phosphoenolpyruvate [cytosol] + GLUM [extracellular] ⇌ Pyruvate [cytosol] + D-Glucosamine phosphate [cytosol]. D-glucosamine transport via PEP:Pyr PTS, encoded by 1381118_._3_._peg_._1051.
- Phosphoenolpyruvate [cytosol] + D-Fructose [extracellular] ⇌ Pyruvate [cytosol] + D-fructose-1-phosphate [cytosol]. D-fructose transport via PEP:Pyr PTS, encoded by (1381118_._3_._peg_._129 or 1381118_._3_._peg_._130) and (1381118_._3_._peg_._129 or 1381118_._3_._peg_._130) and (1381118_._3_._peg_._129 or 1381118_._3_._peg_._130) and 1381118_._3_._peg_._1051.
- Phosphoenolpyruvate [cytosol] + D-Mannitol [extracellular] ⇌ Pyruvate [cytosol] + D-mannitol-1-phosphate [cytosol]. mannitol transport via PEP:Pyr PTS, encoded by 1381118_._3_._peg_._1051 and 1381118_._3_._peg_._1368 and 1381118_._3_._peg_._1368 and 1381118_._3_._peg_._547.
- Phosphoenolpyruvate [cytosol] + Maltose [extracellular] ⇌ Pyruvate [cytosol] + maltose-6-phosphate [cytosol]. maltose transport via PEP:Pyr PTS, encoded by 1381118_._3_._peg_._1051.
- Phosphoenolpyruvate [cytosol] + Sucrose [extracellular] ⇌ Pyruvate [cytosol] + 6-Phosphosucrose [cytosol]. sucrose transport via PEP:Pyr PTS, encoded by 1381118_._3_._peg_._1051 and 1381118_._3_._peg_._927 and 1381118_._3_._peg_._927.
- Phosphoenolpyruvate [cytosol] + Dulcose [extracellular] ⇌ Pyruvate [cytosol] + Galactitol 1-phosphate [cytosol]. Galactitol transport via PEP:Pyr PTS, encoded by 1381118_._3_._peg_._1051 and 1381118_._3_._peg_._1342.
- Phosphoenolpyruvate [cytosol] + N-Acetyl-D-glucosamine [extracellular] ⇌ Pyruvate [cytosol] + N-Acetyl-D-glucosamine 6-phosphate [cytosol]. N-Acetyl-D-glucosamine transport via PEP:Pyr PTS, encoded by 1381118_._3_._peg_._1051.
- Phosphoenolpyruvate [cytosol] + Ursin [extracellular] ⇌ Pyruvate [cytosol] + Arbutin-6P [cytosol]. arbutin transport via PEP:Pyr PTS, encoded by 1381118_._3_._peg_._1051 and 1381118_._3_._peg_._2309 and 1381118_._3_._peg_._2309 and 1381118_._3_._peg_._2309.
- Phosphoenolpyruvate [cytosol] + Sorbitol [extracellular] ⇌ Pyruvate [cytosol] + Sorbitol 6-phosphate [cytosol]. D-sorbitol transport via PEP:Pyr PTS, encoded by 1381118_._3_._peg_._1051.
- Phosphoenolpyruvate [cytosol] + D-Mannose [extracellular] ⇌ Pyruvate [cytosol] + D-mannose-6-phosphate [cytosol]. D-mannose transport via PEP:Pyr PTS, encoded by 1381118_._3_._peg_._1358 or (1381118_._3_._peg_._1051 and 1381118_._3_._peg_._1356 and 1381118_._3_._peg_._1356 and 1381118_._3_._peg_._1357).
- D-Glucose [extracellular] + Phosphoenolpyruvate [cytosol] ⇌ Pyruvate [cytosol] + D-glucose-6-phosphate [cytosol]. D-glucose transport via PEP:Pyr PTS, encoded by 1381118_._3_._peg_._1051.
- Phosphoenolpyruvate [cytosol] + TRHL [extracellular] ⇌ Pyruvate [cytosol] + Trehalose 6-phosphate [cytosol]. trehalose transport via PEP:Pyr PTS, encoded by (1381118_._3_._peg_._2577 or 1381118_._3_._peg_._2578) and (1381118_._3_._peg_._2577 or 1381118_._3_._peg_._2578) and 1381118_._3_._peg_._1051.
- Phosphoenolpyruvate [cytosol] + CELB [extracellular] ⇌ Pyruvate [cytosol] + cellobiose 6-phoshate [cytosol]. cellobiose transport via PEP:Pyr PTS, encoded by (1381118_._3_._peg_._1180 or 1381118_._3_._peg_._1181 or 1381118_._3_._peg_._1182 or 1381118_._3_._peg_._1729 or 1381118_._3_._peg_._2293 or 1381118_._3_._peg_._2294 or 1381118_._3_._peg_._2295 or 1381118_._3_._peg_._617 or 1381118_._3_._peg_._618 or 1381118_._3_._peg_._865) or 1381118_._3_._peg_._265.
- H2O [cytosol] + ATP [cytosol] + Cd2+ [cytosol] → ADP [cytosol] + Phosphate [cytosol] + H+ [cytosol] + Cd2+ [extracellular]. Cadmium-translocating P-type ATPase (EC 3.6.3.3, 3.6.3.46, 3.A.3.-.-), encoded by 1381118_._3_._peg_._1109 or 1381118_._3_._peg_._2524 or 1381118_._3_._peg_._2813.
- H2O [cytosol] + ATP [cytosol] + Glycerol-3-phosphate [extracellular] → ADP [cytosol] + Phosphate [cytosol] + H+ [cytosol] + Glycerol-3-phosphate [cytosol]. ATP phosphohydrolase (glycerol-3-phosphate-importing) (EC 3.6.3.20, 7.6.2.j), encoded by 1381118_._3_._peg_._2732 or (1381118_._3_._peg_._1886 or 1381118_._3_._peg_._2730).
- H2O [cytosol] → H2O [extracellular]. H2Ot5, no gene assigned.
- H2O [cytosol] + ATP [cytosol] + Cys-Gly [extracellular] → ADP [cytosol] + Phosphate [cytosol] + H+ [cytosol] + Cys-Gly [cytosol]. oligopeptide-transporting ATPase (EC 3.6.3.23, 3.A.1.5.-), encoded by (1381118_._3_._peg_._18 or 1381118_._3_._peg_._2485) or (1381118_._3_._peg_._16 or 1381118_._3_._peg_._2483) or (1381118_._3_._peg_._19 or 1381118_._3_._peg_._2484) or (1381118_._3_._peg_._1154 or 1381118_._3_._peg_._1406 or 1381118_._3_._peg_._15 or 1381118_._3_._peg_._1562 or 1381118_._3_._peg_._1563 or 1381118_._3_._peg_._1931 or 1381118_._3_._peg_._2480 or 1381118_._3_._peg_._2548 or 1381118_._3_._peg_._290 or 1381118_._3_._peg_._710 or 1381118_._3_._peg_._711 or 1381118_._3_._peg_._794 or 1381118_._3_._peg_._795 or 1381118_._3_._peg_._841).
- NH3 [extracellular] ⇌ NH3 [cytosol]. Ammonia transport via diffusion, encoded by 1381118_._3_._peg_._2284.
- H2O [cytosol] + ATP [cytosol] + Gly-Met [extracellular] → ADP [cytosol] + Phosphate [cytosol] + H+ [cytosol] + Gly-Met [cytosol]. oligopeptide-transporting ATPase (EC 3.6.3.23, 3.A.1.5.-), encoded by (1381118_._3_._peg_._18 or 1381118_._3_._peg_._2485) or (1381118_._3_._peg_._16 or 1381118_._3_._peg_._2483) or (1381118_._3_._peg_._19 or 1381118_._3_._peg_._2484) or (1381118_._3_._peg_._1154 or 1381118_._3_._peg_._1406 or 1381118_._3_._peg_._15 or 1381118_._3_._peg_._1562 or 1381118_._3_._peg_._1563 or 1381118_._3_._peg_._1931 or 1381118_._3_._peg_._2480 or 1381118_._3_._peg_._2548 or 1381118_._3_._peg_._290 or 1381118_._3_._peg_._710 or 1381118_._3_._peg_._711 or 1381118_._3_._peg_._794 or 1381118_._3_._peg_._795 or 1381118_._3_._peg_._841).
- H2O [cytosol] + ATP [cytosol] + Phosphate [extracellular] ⇌ ADP [cytosol] + 2 Phosphate [cytosol] + H+ [cytosol]. phosphate-transporting ATPase (EC 3.6.3.27, 3.A.1.7.-, 7.3.2.1), encoded by (1381118_._3_._peg_._1450 or 1381118_._3_._peg_._2554 or 1381118_._3_._peg_._835) and (1381118_._3_._peg_._2551 or 1381118_._3_._peg_._832) and (1381118_._3_._peg_._2552 or 1381118_._3_._peg_._833) and (1381118_._3_._peg_._2553 or 1381118_._3_._peg_._834).
- H2O [cytosol] + ATP [cytosol] + L-Methionine [extracellular] → ADP [cytosol] + Phosphate [cytosol] + L-Methionine [cytosol] + H+ [cytosol]. nonpolar-amino-acid-transporting ATPase (EC 3.6.3.22), encoded by (1381118_._3_._peg_._1337 or 1381118_._3_._peg_._1410) and 1381118_._3_._peg_._504.
- 0.5 O2 [cytosol] + 2.5 H+ [cytosol] + Ubiquinol-8 [cytosol] → H2O [cytosol] + 2.5 H+ [extracellular] + Ubiquinone-8 [cytosol]. cytochrome oxidase bo3 (ubiquinol-8: 2.5 protons), encoded by 1381118_._3_._peg_._1065 and 1381118_._3_._peg_._1066.
- H2O [cytosol] + ATP [cytosol] + Zn2+ [extracellular] → ADP [cytosol] + Phosphate [cytosol] + Zn2+ [cytosol] + H+ [cytosol]. zinc transport via ABC system (EC 3.A.1.15.-, 7.2.2.s), encoded by 1381118_._3_._peg_._126.
- H2O [cytosol] + ATP [cytosol] + ala-L-asp-L [extracellular] → ADP [cytosol] + Phosphate [cytosol] + H+ [cytosol] + ala-L-asp-L [cytosol]. oligopeptide-transporting ATPase (EC 3.6.3.23, 3.A.1.5.-), encoded by (1381118_._3_._peg_._18 or 1381118_._3_._peg_._2485) or (1381118_._3_._peg_._16 or 1381118_._3_._peg_._2483) or (1381118_._3_._peg_._19 or 1381118_._3_._peg_._2484) or (1381118_._3_._peg_._1154 or 1381118_._3_._peg_._1406 or 1381118_._3_._peg_._15 or 1381118_._3_._peg_._1562 or 1381118_._3_._peg_._1563 or 1381118_._3_._peg_._1931 or 1381118_._3_._peg_._2480 or 1381118_._3_._peg_._2548 or 1381118_._3_._peg_._290 or 1381118_._3_._peg_._710 or 1381118_._3_._peg_._711 or 1381118_._3_._peg_._794 or 1381118_._3_._peg_._795 or 1381118_._3_._peg_._841).
- H2O [cytosol] + ATP [cytosol] + Gly-Phe [extracellular] → ADP [cytosol] + Phosphate [cytosol] + H+ [cytosol] + Gly-Phe [cytosol]. Gly-Phe ABC transporters (EC 3.A.1.5.-), encoded by (1381118_._3_._peg_._18 or 1381118_._3_._peg_._2485) or (1381118_._3_._peg_._16 or 1381118_._3_._peg_._2483) or (1381118_._3_._peg_._19 or 1381118_._3_._peg_._2484) or (1381118_._3_._peg_._1154 or 1381118_._3_._peg_._1406 or 1381118_._3_._peg_._15 or 1381118_._3_._peg_._1562 or 1381118_._3_._peg_._1563 or 1381118_._3_._peg_._1931 or 1381118_._3_._peg_._2480 or 1381118_._3_._peg_._2548 or 1381118_._3_._peg_._290 or 1381118_._3_._peg_._710 or 1381118_._3_._peg_._711 or 1381118_._3_._peg_._794 or 1381118_._3_._peg_._795 or 1381118_._3_._peg_._841).
- H+ [extracellular] + D-Serine [extracellular] ⇌ H+ [cytosol] + D-Serine [cytosol]. D-serine transport via proton symport (EC 2.A.3.1.-), encoded by 1381118_._3_._peg_._1362 or 1381118_._3_._peg_._2056 or 1381118_._3_._peg_._2057.
- L-Glutamate [extracellular] + GABA [cytosol] ⇌ L-Glutamate [cytosol] + GABA [extracellular]. 4-aminobutyrate/glutamate antiport, encoded by 1381118_._3_._peg_._1439.
- L-Serine [extracellular] + H+ [extracellular] ⇌ L-Serine [cytosol] + H+ [cytosol]. SERt2 (EC 2.A.42.-.-), encoded by 1381118_._3_._peg_._1362 or 1381118_._3_._peg_._2056 or 1381118_._3_._peg_._2057.
- H2O [cytosol] + ATP [cytosol] + D-Methionine [extracellular] → ADP [cytosol] + Phosphate [cytosol] + H+ [cytosol] + D-Methionine [cytosol]. D-methionine transport via ABC system (EC 7.4.2.j), encoded by (1381118_._3_._peg_._1337 or 1381118_._3_._peg_._1410) and 1381118_._3_._peg_._504.
- H2O [cytosol] + ATP [cytosol] + Gly-Cys [extracellular] → ADP [cytosol] + Phosphate [cytosol] + H+ [cytosol] + Gly-Cys [cytosol]. Gly-Cys ABC transporters (EC 3.A.1.5.-), encoded by (1381118_._3_._peg_._18 or 1381118_._3_._peg_._2485) or (1381118_._3_._peg_._16 or 1381118_._3_._peg_._2483) or (1381118_._3_._peg_._19 or 1381118_._3_._peg_._2484) or (1381118_._3_._peg_._1154 or 1381118_._3_._peg_._1406 or 1381118_._3_._peg_._15 or 1381118_._3_._peg_._1562 or 1381118_._3_._peg_._1563 or 1381118_._3_._peg_._1931 or 1381118_._3_._peg_._2480 or 1381118_._3_._peg_._2548 or 1381118_._3_._peg_._290 or 1381118_._3_._peg_._710 or 1381118_._3_._peg_._711 or 1381118_._3_._peg_._794 or 1381118_._3_._peg_._795 or 1381118_._3_._peg_._841).
- H+ [extracellular] + XAN [extracellular] ⇌ H+ [cytosol] + XAN [cytosol]. Xanthine ion-coupled transport (EC 2.A.40.-.-), encoded by 1381118_._3_._peg_._2097.
- H2O [cytosol] + ATP [cytosol] + Gly-Gln [extracellular] → ADP [cytosol] + Phosphate [cytosol] + H+ [cytosol] + Gly-Gln [cytosol]. oligopeptide-transporting ATPase (EC 3.6.3.23, 3.A.1.5.-), encoded by (1381118_._3_._peg_._18 or 1381118_._3_._peg_._2485) or (1381118_._3_._peg_._16 or 1381118_._3_._peg_._2483) or (1381118_._3_._peg_._19 or 1381118_._3_._peg_._2484) or (1381118_._3_._peg_._1154 or 1381118_._3_._peg_._1406 or 1381118_._3_._peg_._15 or 1381118_._3_._peg_._1562 or 1381118_._3_._peg_._1563 or 1381118_._3_._peg_._1931 or 1381118_._3_._peg_._2480 or 1381118_._3_._peg_._2548 or 1381118_._3_._peg_._290 or 1381118_._3_._peg_._710 or 1381118_._3_._peg_._711 or 1381118_._3_._peg_._794 or 1381118_._3_._peg_._795 or 1381118_._3_._peg_._841).
- H+ [extracellular] + Riboflavin [extracellular] ⇌ H+ [cytosol] + Riboflavin [cytosol]. riboflavin transport in via proton symport, encoded by 1381118_._3_._peg_._2739.
- H2O [cytosol] + ATP [cytosol] + Amylotriose [extracellular] → ADP [cytosol] + Phosphate [cytosol] + H+ [cytosol] + Amylotriose [cytosol]. ATP phosphohydrolase (disaccharide-importing) (EC 3.6.3.18), encoded by 1381118_._3_._peg_._1634 or 1381118_._3_._peg_._214.
- H+ [extracellular] + D-Alanine [extracellular] ⇌ H+ [cytosol] + D-Alanine [cytosol]. D-alanine transport via proton symport (EC 2.A.3.1.-), encoded by (1381118_._3_._peg_._1362 or 1381118_._3_._peg_._2056 or 1381118_._3_._peg_._2057) or (1381118_._3_._peg_._1362 or 1381118_._3_._peg_._2056 or 1381118_._3_._peg_._2057).
- L-Malate [extracellular] + Na+ [extracellular] ⇌ L-Malate [cytosol] + Na+ [cytosol]. Na+/malate symporter, encoded by 1381118_._3_._peg_._1882.
- H+ [extracellular] + L-Malate [extracellular] ⇌ H+ [cytosol] + L-Malate [cytosol]. Maltose permease MAL31 (EC 2.A.56.-.-), encoded by 1381118_._3_._peg_._1882.
- H2O [cytosol] + ATP [cytosol] + Maltose [extracellular] → ADP [cytosol] + Phosphate [cytosol] + H+ [cytosol] + Maltose [cytosol]. Maltose-ABC transport (EC 3.6.3.18, 3.6.3.19, 3.A.1.1.-), encoded by 1381118_._3_._peg_._1634 or 1381118_._3_._peg_._214.
- H2O [cytosol] + ATP [cytosol] + Gly-Tyr [extracellular] → ADP [cytosol] + Phosphate [cytosol] + H+ [cytosol] + Gly-Tyr [cytosol]. Gly-Try ABC transporters (EC 3.A.1.5.-), encoded by (1381118_._3_._peg_._18 or 1381118_._3_._peg_._2485) or (1381118_._3_._peg_._16 or 1381118_._3_._peg_._2483) or (1381118_._3_._peg_._19 or 1381118_._3_._peg_._2484) or (1381118_._3_._peg_._1154 or 1381118_._3_._peg_._1406 or 1381118_._3_._peg_._15 or 1381118_._3_._peg_._1562 or 1381118_._3_._peg_._1563 or 1381118_._3_._peg_._1931 or 1381118_._3_._peg_._2480 or 1381118_._3_._peg_._2548 or 1381118_._3_._peg_._290 or 1381118_._3_._peg_._710 or 1381118_._3_._peg_._711 or 1381118_._3_._peg_._794 or 1381118_._3_._peg_._795 or 1381118_._3_._peg_._841).
- H2O [cytosol] + ATP [cytosol] + fe3 [extracellular] → ADP [cytosol] + Phosphate [cytosol] + H+ [cytosol] + fe3 [cytosol]. ATP phosphohydrolase (ferric-ion-transporting) (EC 3.6.3.30, 7.2.2.e), no gene assigned.
- H+ [cytosol] + Na+ [extracellular] ⇌ H+ [extracellular] + Na+ [cytosol]. Proton sodium antiport, encoded by 1381118_._3_._peg_._1529 or 1381118_._3_._peg_._1529.
- Mn2+ [extracellular] + H+ [extracellular] → Mn2+ [cytosol] + H+ [cytosol]. manganese transport in via proton symport (EC 2.A.55.-.-), encoded by 1381118_._3_._peg_._443.
- Co2+ [cytosol] ⇌ Co2+ [extracellular]. cobalt transport in/out via permease (no H+), encoded by 1381118_._3_._peg_._2242.
- H2O [cytosol] + ATP [cytosol] + L-Methionine S-oxide [extracellular] → ADP [cytosol] + Phosphate [cytosol] + H+ [cytosol] + L-Methionine S-oxide [cytosol]. L-methionine S-oxide transport via ABC system, encoded by (1381118_._3_._peg_._1337 or 1381118_._3_._peg_._1410) and 1381118_._3_._peg_._504.
- 2-Oxoglutarate [extracellular] + H+ [extracellular] ⇌ 2-Oxoglutarate [cytosol] + H+ [cytosol]. Transport of a-ketoglutarate, extracellular (EC 2.A.1.6.-), encoded by 1381118_._3_._peg_._1882.
- H2O [cytosol] + ATP [cytosol] + Hg2+ [cytosol] → ADP [cytosol] + Phosphate [cytosol] + H+ [cytosol] + Hg2+ [extracellular]. Mercury (Hg+2) ABC transporter, encoded by 1381118_._3_._peg_._1109 or 1381118_._3_._peg_._2524 or 1381118_._3_._peg_._2813.
- H2O [cytosol] + ATP [cytosol] + Ala-Leu [extracellular] → ADP [cytosol] + Phosphate [cytosol] + H+ [cytosol] + Ala-Leu [cytosol]. oligopeptide-transporting ATPase (EC 3.6.3.23, 3.A.1.5.-), encoded by (1381118_._3_._peg_._18 or 1381118_._3_._peg_._2485) or (1381118_._3_._peg_._16 or 1381118_._3_._peg_._2483) or (1381118_._3_._peg_._19 or 1381118_._3_._peg_._2484) or (1381118_._3_._peg_._1154 or 1381118_._3_._peg_._1406 or 1381118_._3_._peg_._15 or 1381118_._3_._peg_._1562 or 1381118_._3_._peg_._1563 or 1381118_._3_._peg_._1931 or 1381118_._3_._peg_._2480 or 1381118_._3_._peg_._2548 or 1381118_._3_._peg_._290 or 1381118_._3_._peg_._710 or 1381118_._3_._peg_._711 or 1381118_._3_._peg_._794 or 1381118_._3_._peg_._795 or 1381118_._3_._peg_._841).
- H2O [cytosol] + ATP [cytosol] + gly-asp-L [extracellular] → ADP [cytosol] + Phosphate [cytosol] + H+ [cytosol] + gly-asp-L [cytosol]. oligopeptide-transporting ATPase (EC 3.6.3.23), encoded by (1381118_._3_._peg_._18 or 1381118_._3_._peg_._2485) or (1381118_._3_._peg_._16 or 1381118_._3_._peg_._2483) or (1381118_._3_._peg_._19 or 1381118_._3_._peg_._2484) or (1381118_._3_._peg_._1154 or 1381118_._3_._peg_._1406 or 1381118_._3_._peg_._15 or 1381118_._3_._peg_._1562 or 1381118_._3_._peg_._1563 or 1381118_._3_._peg_._1931 or 1381118_._3_._peg_._2480 or 1381118_._3_._peg_._2548 or 1381118_._3_._peg_._290 or 1381118_._3_._peg_._710 or 1381118_._3_._peg_._711 or 1381118_._3_._peg_._794 or 1381118_._3_._peg_._795 or 1381118_._3_._peg_._841).
- 0.5 O2 [cytosol] + 2 H+ [cytosol] + Menaquinol 8 [cytosol] → H2O [cytosol] + 2 H+ [extracellular] + Menaquinone 8 [cytosol]. cytochrome oxidase bd (menaquinol-8: 2 protons), encoded by 1381118_._3_._peg_._1065 or 1381118_._3_._peg_._1066.
- H+ [extracellular] + HYXN [extracellular] ⇌ H+ [cytosol] + HYXN [cytosol]. Hypoxanthine ion-coupled transport, encoded by 1381118_._3_._peg_._1240 or 1381118_._3_._peg_._9.
- H2O [cytosol] + ATP [cytosol] + gly-pro-L [extracellular] → ADP [cytosol] + Phosphate [cytosol] + H+ [cytosol] + gly-pro-L [cytosol]. Dipeptide transport via ABC system (gly-pro-L) (EC 3.A.1.5.-), encoded by (1381118_._3_._peg_._18 or 1381118_._3_._peg_._2485) or (1381118_._3_._peg_._16 or 1381118_._3_._peg_._2483) or (1381118_._3_._peg_._19 or 1381118_._3_._peg_._2484) or (1381118_._3_._peg_._1154 or 1381118_._3_._peg_._1406 or 1381118_._3_._peg_._15 or 1381118_._3_._peg_._1562 or 1381118_._3_._peg_._1563 or 1381118_._3_._peg_._1931 or 1381118_._3_._peg_._2480 or 1381118_._3_._peg_._2548 or 1381118_._3_._peg_._290 or 1381118_._3_._peg_._710 or 1381118_._3_._peg_._711 or 1381118_._3_._peg_._794 or 1381118_._3_._peg_._795 or 1381118_._3_._peg_._841).
- H2O [cytosol] + ATP [cytosol] + Maltohexaose [extracellular] → ADP [cytosol] + Phosphate [cytosol] + H+ [cytosol] + Maltohexaose [cytosol]. maltohexaose transport via ABC system, encoded by 1381118_._3_._peg_._1634 or 1381118_._3_._peg_._214.
- H2O [cytosol] + ATP [cytosol] + Gly-Leu [extracellular] → ADP [cytosol] + Phosphate [cytosol] + H+ [cytosol] + Gly-Leu [cytosol]. Gly-Leu ABC transporters (EC 3.A.1.5.-), encoded by (1381118_._3_._peg_._18 or 1381118_._3_._peg_._2485) or (1381118_._3_._peg_._16 or 1381118_._3_._peg_._2483) or (1381118_._3_._peg_._19 or 1381118_._3_._peg_._2484) or (1381118_._3_._peg_._1154 or 1381118_._3_._peg_._1406 or 1381118_._3_._peg_._15 or 1381118_._3_._peg_._1562 or 1381118_._3_._peg_._1563 or 1381118_._3_._peg_._1931 or 1381118_._3_._peg_._2480 or 1381118_._3_._peg_._2548 or 1381118_._3_._peg_._290 or 1381118_._3_._peg_._710 or 1381118_._3_._peg_._711 or 1381118_._3_._peg_._794 or 1381118_._3_._peg_._795 or 1381118_._3_._peg_._841).
- O2 [extracellular] ⇌ O2 [cytosol]. O2 transport via diffusion, no gene assigned.
- H2O [cytosol] + ATP [cytosol] + gly-glu-L [extracellular] → ADP [cytosol] + Phosphate [cytosol] + H+ [cytosol] + gly-glu-L [cytosol]. Dipeptide transport via ABC system (gly-glu), encoded by (1381118_._3_._peg_._18 or 1381118_._3_._peg_._2485) or (1381118_._3_._peg_._16 or 1381118_._3_._peg_._2483) or (1381118_._3_._peg_._19 or 1381118_._3_._peg_._2484) or (1381118_._3_._peg_._1154 or 1381118_._3_._peg_._1406 or 1381118_._3_._peg_._15 or 1381118_._3_._peg_._1562 or 1381118_._3_._peg_._1563 or 1381118_._3_._peg_._1931 or 1381118_._3_._peg_._2480 or 1381118_._3_._peg_._2548 or 1381118_._3_._peg_._290 or 1381118_._3_._peg_._710 or 1381118_._3_._peg_._711 or 1381118_._3_._peg_._794 or 1381118_._3_._peg_._795 or 1381118_._3_._peg_._841).
- H2O [cytosol] + ATP [cytosol] + Ala-Gln [extracellular] → ADP [cytosol] + Phosphate [cytosol] + H+ [cytosol] + Ala-Gln [cytosol]. oligopeptide-transporting ATPase (EC 3.6.3.23, 3.A.1.5.-), encoded by (1381118_._3_._peg_._18 or 1381118_._3_._peg_._2485) or (1381118_._3_._peg_._16 or 1381118_._3_._peg_._2483) or (1381118_._3_._peg_._19 or 1381118_._3_._peg_._2484) or (1381118_._3_._peg_._1154 or 1381118_._3_._peg_._1406 or 1381118_._3_._peg_._15 or 1381118_._3_._peg_._1562 or 1381118_._3_._peg_._1563 or 1381118_._3_._peg_._1931 or 1381118_._3_._peg_._2480 or 1381118_._3_._peg_._2548 or 1381118_._3_._peg_._290 or 1381118_._3_._peg_._710 or 1381118_._3_._peg_._711 or 1381118_._3_._peg_._794 or 1381118_._3_._peg_._795 or 1381118_._3_._peg_._841).
- H+ [extracellular] + Uracil [extracellular] ⇌ H+ [cytosol] + Uracil [cytosol]. Uracil permease (EC 2.A.40.-.-), encoded by 1381118_._3_._peg_._535.
- H2O [cytosol] + ATP [cytosol] + L-Glutamine [extracellular] → ADP [cytosol] + Phosphate [cytosol] + L-Glutamine [cytosol] + H+ [cytosol]. ATP phosphohydrolase (polar-amino-acid-importing) (EC 3.6.3.21, 7.4.2.1), encoded by 1381118_._3_._peg_._1168.
- H2O [cytosol] + ATP [cytosol] + met-L-ala-L [extracellular] → ADP [cytosol] + Phosphate [cytosol] + H+ [cytosol] + met-L-ala-L [cytosol]. Dipeptide transport via ABC system (met-ala) (EC 3.A.1.5.-), encoded by (1381118_._3_._peg_._18 or 1381118_._3_._peg_._2485) or (1381118_._3_._peg_._16 or 1381118_._3_._peg_._2483) or (1381118_._3_._peg_._19 or 1381118_._3_._peg_._2484) or (1381118_._3_._peg_._1154 or 1381118_._3_._peg_._1406 or 1381118_._3_._peg_._15 or 1381118_._3_._peg_._1562 or 1381118_._3_._peg_._1563 or 1381118_._3_._peg_._1931 or 1381118_._3_._peg_._2480 or 1381118_._3_._peg_._2548 or 1381118_._3_._peg_._290 or 1381118_._3_._peg_._710 or 1381118_._3_._peg_._711 or 1381118_._3_._peg_._794 or 1381118_._3_._peg_._795 or 1381118_._3_._peg_._841).
- H2O [cytosol] + ATP [cytosol] + gly-asn-L [extracellular] → ADP [cytosol] + Phosphate [cytosol] + H+ [cytosol] + gly-asn-L [cytosol]. Dipeptide transport via ABC system (gly-asn) (EC 3.A.1.5.-), encoded by (1381118_._3_._peg_._18 or 1381118_._3_._peg_._2485) or (1381118_._3_._peg_._16 or 1381118_._3_._peg_._2483) or (1381118_._3_._peg_._19 or 1381118_._3_._peg_._2484) or (1381118_._3_._peg_._1154 or 1381118_._3_._peg_._1406 or 1381118_._3_._peg_._15 or 1381118_._3_._peg_._1562 or 1381118_._3_._peg_._1563 or 1381118_._3_._peg_._1931 or 1381118_._3_._peg_._2480 or 1381118_._3_._peg_._2548 or 1381118_._3_._peg_._290 or 1381118_._3_._peg_._710 or 1381118_._3_._peg_._711 or 1381118_._3_._peg_._794 or 1381118_._3_._peg_._795 or 1381118_._3_._peg_._841).
- K+ [extracellular] ⇌ K+ [cytosol]. Potassium uptake (EC 1.A.1.-.-), encoded by 1381118_._3_._peg_._623.
- H2O [cytosol] + ATP [cytosol] + Ala-His [extracellular] → ADP [cytosol] + Phosphate [cytosol] + H+ [cytosol] + Ala-His [cytosol]. oligopeptide-transporting ATPase (EC 3.6.3.23, 3.A.1.5.-), encoded by (1381118_._3_._peg_._18 or 1381118_._3_._peg_._2485) or (1381118_._3_._peg_._16 or 1381118_._3_._peg_._2483) or (1381118_._3_._peg_._19 or 1381118_._3_._peg_._2484) or (1381118_._3_._peg_._1154 or 1381118_._3_._peg_._1406 or 1381118_._3_._peg_._15 or 1381118_._3_._peg_._1562 or 1381118_._3_._peg_._1563 or 1381118_._3_._peg_._1931 or 1381118_._3_._peg_._2480 or 1381118_._3_._peg_._2548 or 1381118_._3_._peg_._290 or 1381118_._3_._peg_._710 or 1381118_._3_._peg_._711 or 1381118_._3_._peg_._794 or 1381118_._3_._peg_._795 or 1381118_._3_._peg_._841).
- H2O [cytosol] + ATP [cytosol] + Thiamin [extracellular] → ADP [cytosol] + Phosphate [cytosol] + H+ [cytosol] + Thiamin [cytosol]. thiamine transport via ABC system (EC 7.6.2.p), encoded by 1381118_._3_._peg_._1787 and 1381118_._3_._peg_._1788.
- CO2 [extracellular] ⇌ CO2 [cytosol]. CO2 transporter via diffusion, no gene assigned.
- CoA [extracellular] → CoA [cytosol]. CoA transporter, no gene assigned.
- H+ [extracellular] + L-Valine [extracellular] → H+ [cytosol] + L-Valine [cytosol]. L-valine transport in via proton symport, no gene assigned.
- H+ [extracellular] + Putrescine [extracellular] → H+ [cytosol] + Putrescine [cytosol]. Transport of putrescine, extracellular, no gene assigned.
- H2O [cytosol] + ATP [cytosol] + meso-2,6-Diaminopimelate [extracellular] → ADP [cytosol] + Phosphate [cytosol] + H+ [cytosol] + meso-2,6-Diaminopimelate [cytosol]. M-diaminopimelic acid ABC transport (EC 7.4.2.-), no gene assigned.
- Menaquinone 7 [extracellular] → Menaquinone 7 [cytosol]. Menaquinone transport, no gene assigned.
- NADP [extracellular] → NADP [cytosol]. NADP transporter, no gene assigned.
- H2O [cytosol] + ATP [cytosol] + Heme [extracellular] → ADP [cytosol] + Phosphate [cytosol] + Heme [cytosol] + H+ [cytosol]. Heme transport via ABC system, no gene assigned.
- H+ [extracellular] + ocdca [extracellular] → H+ [cytosol] + ocdca [cytosol]. Octadecanoate transport via proton symport, no gene assigned.
- Cl- [extracellular] → Cl- [cytosol]. chlorideion transport out via diffusion, no gene assigned.
- NAD [cytosol] + 2.8 H+ [extracellular] + 2-Demethylmenaquinol 8 [cytosol] → NADH [cytosol] + 3.8 H+ [cytosol] + 2-Demethylmenaquinone 8 [cytosol]. NADH dehydrogenase (demethylmenaquinone-8 & 2.8 protons) (EC 1.6.5.3), no gene assigned.
- Sulfate [extracellular] + H+ [extracellular] → Sulfate [cytosol] + H+ [cytosol]. sulfate transport in via proton symport (EC 2.A.53.-.-), no gene assigned.
- H2O [cytosol] + ATP [cytosol] + Cobinamide [extracellular] → ADP [cytosol] + Phosphate [cytosol] + H+ [cytosol] + Cobinamide [cytosol]. Cobinamide transport via ABC system (EC 7.6.2.g), no gene assigned.
- L-Arginine [extracellular] + H+ [extracellular] → L-Arginine [cytosol] + H+ [cytosol]. ARGt2, no gene assigned.
- L-Lysine [extracellular] + H+ [extracellular] → L-Lysine [cytosol] + H+ [cytosol]. L-lysine reversible transport via proton symport, no gene assigned.
- H+ [extracellular] + Folate [extracellular] → H+ [cytosol] + Folate [cytosol]. folate transport via proton simport, no gene assigned.
- H+ [extracellular] + L-Isoleucine [extracellular] → H+ [cytosol] + L-Isoleucine [cytosol]. Branched chain amino acid:H+ symporter (Isoleucine), no gene assigned.
- Ca2+ [extracellular] + H+ [cytosol] → Ca2+ [cytosol] + H+ [extracellular]. calcium transport in/out via proton antiporter (EC 2.A.19.-.-), no gene assigned.
- H+ [extracellular] + Guanosine [extracellular] → H+ [cytosol] + Guanosine [cytosol]. Guanosine ion-coupled transport, no gene assigned.
- H2O [cytosol] + ATP [cytosol] + Spermidine [extracellular] → ADP [cytosol] + Phosphate [cytosol] + H+ [cytosol] + Spermidine [cytosol]. spermidine transport via ABC system (EC 3.6.3.31), no gene assigned.
- Lanosterol [extracellular] → Lanosterol [cytosol]. ATP-dependent permease AUS1, no gene assigned.
- L-Tryptophan [extracellular] + H+ [extracellular] → L-Tryptophan [cytosol] + H+ [cytosol]. L-tryptophan transport in via proton symport (EC 2.A.3.1.-), no gene assigned.
- H2O [cytosol] + ATP [cytosol] + Cu2+ [extracellular] → ADP [cytosol] + Phosphate [cytosol] + Cu2+ [cytosol] + H+ [cytosol]. Copper transport via ABC system, encoded by 1381118_._3_._peg_._1109 or 1381118_._3_._peg_._2524 or 1381118_._3_._peg_._2813.
- H2O [cytosol] + ATP [cytosol] + Cu2+ [cytosol] → ADP [cytosol] + Phosphate [cytosol] + Cu2+ [extracellular] + H+ [cytosol]. Copper-transporting ATPase (EC 3.6.3.-, 3.6.3.4, 3.A.3.-.-), encoded by 1381118_._3_._peg_._1109 or 1381118_._3_._peg_._2524 or 1381118_._3_._peg_._2813.
- H2O [cytosol] + ATP [cytosol] + Mg [extracellular] → ADP [cytosol] + Phosphate [cytosol] + H+ [cytosol] + Mg [cytosol]. Mg2+-importing ATPase (EC 3.6.3.2, 7.2.2.m), no gene assigned.
- Mg [cytosol] ⇌ Mg [extracellular]. magnesium transport in/out via permease (no H+) (EC 1.A.35.-.-), encoded by 1381118_._3_._peg_._2242.

Genes: 1381118_._3_._peg_._1065, 1381118_._3_._peg_._1337, 1381118_._3_._peg_._1410, 1381118_._3_._peg_._504, 1381118_._3_._peg_._1109, 1381118_._3_._peg_._2524, 1381118_._3_._peg_._2813, 1381118_._3_._peg_._1362, 1381118_._3_._peg_._2056, 1381118_._3_._peg_._2057, 1381118_._3_._peg_._18, 1381118_._3_._peg_._2485, 1381118_._3_._peg_._16, 1381118_._3_._peg_._2483, 1381118_._3_._peg_._19, 1381118_._3_._peg_._2484, 1381118_._3_._peg_._1154, 1381118_._3_._peg_._1406, 1381118_._3_._peg_._15, 1381118_._3_._peg_._1562, 1381118_._3_._peg_._1563, 1381118_._3_._peg_._1931, 1381118_._3_._peg_._2480, 1381118_._3_._peg_._2548, 1381118_._3_._peg_._290, 1381118_._3_._peg_._710, 1381118_._3_._peg_._711, 1381118_._3_._peg_._794, 1381118_._3_._peg_._795, 1381118_._3_._peg_._841, 1381118_._3_._peg_._1051, 1381118_._3_._peg_._2309, 1381118_._3_._peg_._129, 1381118_._3_._peg_._130, 1381118_._3_._peg_._2732, 1381118_._3_._peg_._1886, 1381118_._3_._peg_._2730, 1381118_._3_._peg_._1368, 1381118_._3_._peg_._547, 1381118_._3_._peg_._2284, 1381118_._3_._peg_._1450, 1381118_._3_._peg_._2554, 1381118_._3_._peg_._835, 1381118_._3_._peg_._2551, 1381118_._3_._peg_._832, 1381118_._3_._peg_._2552, 1381118_._3_._peg_._833, 1381118_._3_._peg_._2553, 1381118_._3_._peg_._834, 1381118_._3_._peg_._1066, 1381118_._3_._peg_._126, 1381118_._3_._peg_._927, 1381118_._3_._peg_._1342, 1381118_._3_._peg_._1439, 1381118_._3_._peg_._2097, 1381118_._3_._peg_._2739, 1381118_._3_._peg_._1634, 1381118_._3_._peg_._214, 1381118_._3_._peg_._1882, 1381118_._3_._peg_._1358, 1381118_._3_._peg_._1356, 1381118_._3_._peg_._1357, 1381118_._3_._peg_._1529, 1381118_._3_._peg_._443, 1381118_._3_._peg_._2242, 1381118_._3_._peg_._2577, 1381118_._3_._peg_._2578, 1381118_._3_._peg_._1240, 1381118_._3_._peg_._9, 1381118_._3_._peg_._535, 1381118_._3_._peg_._1168, 1381118_._3_._peg_._623, 1381118_._3_._peg_._1787, 1381118_._3_._peg_._1788, 1381118_._3_._peg_._1180, 1381118_._3_._peg_._1181, 1381118_._3_._peg_._1182, 1381118_._3_._peg_._1729, 1381118_._3_._peg_._2293, 1381118_._3_._peg_._2294, 1381118_._3_._peg_._2295, 1381118_._3_._peg_._617, 1381118_._3_._peg_._618, 1381118_._3_._peg_._865, 1381118_._3_._peg_._265

Subsystem: Transport